Aminoacyl-tRNA biosynthesis in an organism or community that the file does not name
Subsystem of Model Exported from COBRA Toolbox (emilpaulitz/PCM), a genome-scale metabolic model of an organism or community that the file does not name. It holds 31 reactions and 15 genes.

1. L-tyrosine:tRNA(Tyr) ligase (AMP-forming), EC 6.1.1.1
   Adenosine 5-triphosphate + L-Tyrosine + tRNA(Tyr) + 0.3495 prot_Q9M876 -> Adenosine 5-monophosphate + Diphosphate, Pyrophosphate + L-Tyrosyl-tRNA(Tyr)  (chloroplast)
   Genes: At3g02660
   Note: Imported from aragem model, gpr from Uniprot

2. L-Cysteine:tRNA(Cys) ligase (AMP-forming) (reversible), EC 6.1.1.16
   Adenosine 5-monophosphate + Diphosphate, Pyrophosphate + L-Cysteinyl-tRNA(Cys) + 0.125027 prot_F4IPY2 -> Adenosine 5-triphosphate + Cysteine + tRNA(Cys)  (chloroplast)
   Genes: At2g31170

3. L-alanine:tRNA(Ala) ligase (AMP-forming), EC 6.1.1.7
   Adenosine 5-triphosphate + L-Alanine + tRNA(Ala) + 24.9606 prot_Q9FFC7 -> Adenosine 5-monophosphate + Diphosphate, Pyrophosphate + L-Alanyl-tRNA  (chloroplast)
   Genes: At5g22800
   Note: Imported from aragem model, gpr from Uniprot

4. L-glutamine:tRNA(Gln) ligase (AMP-forming) (reversible), EC 6.1.1.18
   Adenosine 5-monophosphate + Diphosphate, Pyrophosphate + Glutaminyl-tRNA + 0.447799 prot_standard -> Adenosine 5-triphosphate + Glutamine + tRNA(Gln)  (chloroplast)

5. L-arginine:tRNA(Arg) ligase (AMP-forming), EC 6.1.1.19
   Adenosine 5-triphosphate + L-Arginine + tRNA(Arg) + 1.12332 prot_O23247 -> Adenosine 5-monophosphate + Diphosphate, Pyrophosphate + L-Arginyl-tRNA(Arg)  (chloroplast)
   Genes: At4g26300
   Note: Imported from aragem model, gpr from Uniprot

6. L-histidine:tRNA(His) ligase (AMP-forming) (reversible), EC 6.1.1.21
   Adenosine 5-monophosphate + Diphosphate, Pyrophosphate + L-Histidyl-tRNA(His) + 0.447799 prot_standard -> Adenosine 5-triphosphate + L-Histidine + tRNA(His)  (chloroplast)

7. L-asparagine:tRNA(Asn) ligase (AMP-forming), EC 6.1.1.22
   Adenosine 5-triphosphate + L-Asparagine + tRNA(Asn) + 4.21283 prot_O48593 -> Adenosine 5-monophosphate + Diphosphate, Pyrophosphate + L-Asparaginyl-tRNA(Asn)  (chloroplast)
   Genes: At4g17300
   Note: Imported from aragem model, gpr from Uniprot

8. L-Isoleucine:tRNA(Ile) ligase (AMP-forming) (reversible), EC 6.1.1.5
   Adenosine 5-monophosphate + Diphosphate, Pyrophosphate + L-Isoleucyl-tRNA(Ile) + 0.328547 prot_Q8RXK8 -> Adenosine 5-triphosphate + L-Isoleucine + tRNA(Ile)  (chloroplast)
   Genes: At5g49030

9. L-Cysteine:tRNA(Cys) ligase (AMP-forming), EC 6.1.1.16
   Adenosine 5-triphosphate + Cysteine + tRNA(Cys) + 0.125027 prot_F4IPY2 -> Adenosine 5-monophosphate + Diphosphate, Pyrophosphate + L-Cysteinyl-tRNA(Cys)  (chloroplast)
   Genes: At2g31170

10. L-leucine:tRNA(Leu) ligase (AMP-forming) (reversible), EC 6.1.1.4
   Adenosine 5-monophosphate + Diphosphate, Pyrophosphate + L-Leucyl-tRNA + 0.447799 prot_standard -> Adenosine 5-triphosphate + L-Leucine + tRNA(Leu)  (chloroplast)

11. L-glutamate:tRNA(Gln) ligase (AMP-forming), EC 6.1.1.24
   Adenosine 5-triphosphate + Glutamate + tRNA(Gln) + 0.447799 prot_standard -> Adenosine 5-monophosphate + Diphosphate, Pyrophosphate + L-Glutamyl-tRNA(Gln)  (chloroplast)
   Note: Evidence and GPR from Uniprot or BRENDA

12. L-Methionine:tRNAMet ligase (AMP-forming) (reversible), EC 6.1.1.10
   Adenosine 5-monophosphate + Diphosphate, Pyrophosphate + L-Methionyl-tRNA + 3.16493 prot_Q9M2T9 -> Adenosine 5-triphosphate + L-Methionine + tRNA(Met)  (chloroplast)
   Genes: At3g55400

13. L-glutamine:tRNA(Gln) ligase (AMP-forming), EC 6.1.1.18
   Adenosine 5-triphosphate + Glutamine + tRNA(Gln) + 0.447799 prot_standard -> Adenosine 5-monophosphate + Diphosphate, Pyrophosphate + Glutaminyl-tRNA  (chloroplast)

14. L-phenylalanine:tRNA(Ala) ligase (AMP-forming) (reversible), EC 6.1.1.20
   Adenosine 5-monophosphate + Diphosphate, Pyrophosphate + L-Phenylalanyl-tRNA(Phe) + 0.447799 prot_standard -> Adenosine 5-triphosphate + tRNA(Phe) + Phenylalanine  (chloroplast)

15. glycine:tRNA(Gly) ligase (AMP-forming), EC 6.1.1.14
   Adenosine 5-triphosphate + Glycine + tRNA(Gly) + 2.09247 prot_Q8L785 -> Adenosine 5-monophosphate + Diphosphate, Pyrophosphate + Glycyl-tRNA(Gly)  (chloroplast)
   Genes: At3g48110
   Note: Imported from aragem model, gpr from Uniprot

16. L-threonine:tRNA(Thr) ligase (AMP-forming) (reversible), EC 6.1.1.3
   Adenosine 5-monophosphate + Diphosphate, Pyrophosphate + L-Threonyl-tRNA(Thr) + 0.447799 prot_standard -> Adenosine 5-triphosphate + L-Threonine + tRNA(Thr)  (chloroplast)

17. L-histidine:tRNA(His) ligase (AMP-forming), EC 6.1.1.21
   Adenosine 5-triphosphate + L-Histidine + tRNA(His) + 0.447799 prot_standard -> Adenosine 5-monophosphate + Diphosphate, Pyrophosphate + L-Histidyl-tRNA(His)  (chloroplast)

18. L-Tryptophan -tRNA(Trp) ligase (AMP-forming) (reversible), EC 6.1.1.2
   Adenosine 5-monophosphate + Diphosphate, Pyrophosphate + L-Tryptophanyl-tRNA(Trp) + 0.513605 prot_Q8RXE9 -> Adenosine 5-triphosphate + L-Tryptophan + tRNA(Trp)  (chloroplast)
   Genes: At2g25840

19. L-Isoleucine:tRNA(Ile) ligase (AMP-forming), EC 6.1.1.5
   Adenosine 5-triphosphate + L-Isoleucine + tRNA(Ile) + 1.89827 prot_Q8RXK8 -> Adenosine 5-monophosphate + Diphosphate, Pyrophosphate + L-Isoleucyl-tRNA(Ile)  (chloroplast)
   Genes: At5g49030

20. L-Valine:tRNAVal ligase (AMP-forming) (reversible), EC 6.1.1.9
   Adenosine 5-monophosphate + Diphosphate, Pyrophosphate + L-Valyl-tRNA(Val) + 0.602554 prot_F4KE63 -> Adenosine 5-triphosphate + L-Valine + tRNA(Val)  (chloroplast)
   Genes: At5g16715

21. L-leucine:tRNA(Leu) ligase (AMP-forming), EC 6.1.1.4
   Adenosine 5-triphosphate + L-Leucine + tRNA(Leu) + 0.447799 prot_standard -> Adenosine 5-monophosphate + Diphosphate, Pyrophosphate + L-Leucyl-tRNA  (chloroplast)

22. L-lysine:tRNALys ligase (AMP-forming), EC 6.1.1.6
   Adenosine 5-triphosphate + tRNA(Lys) + Lysine + 0.0849522 prot_Q9LJE2 -> Adenosine 5-monophosphate + Diphosphate, Pyrophosphate + L-Lysyl-tRNA  (chloroplast)
   Genes: At3g13490
   Note: Imported from aragem model, gpr from Uniprot

23. L-Methionine:tRNAMet ligase (AMP-forming), EC 6.1.1.10
   Adenosine 5-triphosphate + L-Methionine + tRNA(Met) + 0.769711 prot_Q9M2T9 -> Adenosine 5-monophosphate + Diphosphate, Pyrophosphate + L-Methionyl-tRNA  (chloroplast)
   Genes: At3g55400

24. L-phenylalanine:tRNA(Ala) ligase (AMP-forming), EC 6.1.1.20
   Adenosine 5-triphosphate + tRNA(Phe) + Phenylalanine + 0.447799 prot_standard -> Adenosine 5-monophosphate + Diphosphate, Pyrophosphate + L-Phenylalanyl-tRNA(Phe)  (chloroplast)

25. L-proline:tRNA(Pro) ligase (AMP-forming), EC 6.1.1.15
   Adenosine 5-triphosphate + L-Proline + tRNA(Pro) + 0.0803532 prot_Q9FYR6 -> Adenosine 5-monophosphate + Diphosphate, Pyrophosphate + L-Prolyl-tRNA(Pro)  (chloroplast)
   Genes: At5g52520
   Note: Imported from aragem model, gpr from Uniprot

26. L-serine:tRNA(Ser) ligase (AMP-forming), EC 6.1.1.11
   Adenosine 5-triphosphate + tRNA(Ser) + Serine + 2.30886 prot_Q8RWT8 -> Adenosine 5-monophosphate + Diphosphate, Pyrophosphate + L-Seryl-tRNA(Ser)  (chloroplast)
   Genes: At1g11870
   Note: Imported from aragem model, gpr from Uniprot

27. L-threonine:tRNA(Thr) ligase (AMP-forming), EC 6.1.1.3
   Adenosine 5-triphosphate + L-Threonine + tRNA(Thr) + 0.447799 prot_standard -> Adenosine 5-monophosphate + Diphosphate, Pyrophosphate + L-Threonyl-tRNA(Thr)  (chloroplast)

28. L-Tryptophan -tRNA(Trp) ligase (AMP-forming), EC 6.1.1.2
   Adenosine 5-triphosphate + L-Tryptophan + tRNA(Trp) + 0.513605 prot_Q8RXE9 -> Adenosine 5-monophosphate + Diphosphate, Pyrophosphate + L-Tryptophanyl-tRNA(Trp)  (chloroplast)
   Genes: At2g25840

29. L-Valine:tRNAVal ligase (AMP-forming), EC 6.1.1.9
   Adenosine 5-triphosphate + L-Valine + tRNA(Val) + 2.21081 prot_F4KE63 -> Adenosine 5-monophosphate + Diphosphate, Pyrophosphate + L-Valyl-tRNA(Val)  (chloroplast)
   Genes: At5g16715

30. Glu-tRNA(Gln):L-glutamine amido-ligase (ADP-forming), EC 6.3.5.7
   H2O, water + Adenosine 5-triphosphate + Glutamine + L-Glutamyl-tRNA(Gln) + 1.34607 prot_Q9LI77 -> Adenosine 5-diphosphate + Orthophosphate + Glutamate + H+, proton + Glutaminyl-tRNA  (chloroplast)
   Genes: At3g25660
   Note: Evidence and GPR from Uniprot or BRENDA

31. L-aspartate:tRNA(Asp) ligase (AMP-forming), EC 6.1.1.12, 6.1.1.23
   Adenosine 5-triphosphate + Aspartate + tRNA(Asp) + 1.14995 prot_F4JJT9 -> Adenosine 5-monophosphate + Diphosphate, Pyrophosphate + L-Aspartyl-tRNA(Asp)  (chloroplast)
   Genes: At4g33760
   Note: Imported from aragem model, gpr from Uniprot

Genes: At3g02660, At5g22800, At4g26300, At4g17300, At2g31170, At3g48110, At5g49030, At3g13490, At3g55400, At5g52520, At1g11870, At2g25840, At5g16715, At3g25660, At4g33760